Geraniol degradation in Escherichia coli cloneA i1
Subsystem of AGORA2 Escherichia coli cloneA i1, a genome-scale metabolic model of Escherichia coli cloneA i1, version 2.01. It holds 4 reactions and 9 genes.

- Geranyl diphosphate + H2O <=> (3R)-Linalool + Diphosphate in the cytosol. geranyl-diphosphate diphosphate-lyase [(3R)-linalool-forming], encoded by I01_RS16665 or WP_001295939.1.
- H2O + NAD+ + trans-Citral <=> Geranic acid + 2 H+ + NADH in the cytosol. geranial:NAD+ oxidoreductase, encoded by WP_000799948.1 or I01_RS04765 or WP_001289178.1.
- 3-Hydroxy-5-methylhex-4-enoyl-CoA + NAD+ <=> 5-Methyl-3-oxo-4-hexenoyl-CoA + H+ + NADH in the cytosol. 3-hydroxy-5-methylhex-4-enoyl-CoA:NAD+ oxidoreductase, encoded by I01_RS10110 or I01_RS02705.
- 3-Hydroxy-3-(4-methylpent-3-en-1-yl)glutaryl-CoA <=> 7-Methyl-3-oxo-6-octenoyl-CoA + Acetate in the cytosol. 3-hydroxy-3-(4-methylpent-3-en-1-yl)glutaryl-CoA acetate-lyase, encoded by WP_000224714.1 or I01_RS05720.

Genes: I01_RS16665, WP_001295939.1, WP_000799948.1, I01_RS04765, WP_001289178.1, I01_RS10110, I01_RS02705, WP_000224714.1, I01_RS05720